Cardiolipin Biosynthesis CL(a-13:0/a-21:0/i-13:0/a-15:0) (SMP0044739, PW045643)

Organism: Homo sapiens
Category: Disease

Summary:
Cardiolipin (CL) is an important component of the inner mitochondrial membrane where it constitutes about 20% of the total lipid composition. It is essential for the optimal function of numerous enzymes that are involved in mitochondrial energy metabolism. (Wikipedia) Cardiolipin biosynthesis occurs mainly in the mitochondria, but there also exists an alternative synthesis route for CDP-diacylglycerol that takes place in the endoplasmic reticulum. This second route may supplement this pathway. All membrane-localized enzymes are coloured dark green in the image. First, dihydroxyacetone phosphate (or glycerone phosphate) from glycolysis is used by the cytosolic enzyme glycerol-3-phosphate dehydrogenase [NAD(+)] to synthesize sn-glycerol 3-phosphate. Second, the mitochondrial outer membrane enzyme glycerol-3-phosphate acyltransferase esterifies an acyl-group to the sn-1 position of sn-glycerol 3-phosphate to form 1-acyl-sn-glycerol 3-phosphate (lysophosphatidic acid or LPA). Third, the enzyme 1-acyl-sn-glycerol-3-phosphate acyltransferase converts LPA into phosphatidic acid (PA or 1,2-diacyl-sn-glycerol 3-phosphate) by esterifying an acyl-group to the sn-2 position of the glycerol backbone. PA is then transferred to the inner mitochondrial membrane to continue cardiolipin synthesis. Fourth, magnesium-dependent phosphatidate cytidylyltransferase catalyzes the conversion of PA into CDP-diacylglycerol. Fifth, CDP-diacylglycerol--glycerol-3-phosphate 3-phosphatidyltransferase synthesizes phosphatidylglycerophosphate (PGP). Sixth, phosphatidylglycerophosphatase and protein-tyrosine phosphatase dephosphorylates PGP to form phosphatidylglycerol (PG). Last, cardiolipin synthase catalyzes the synthesis of cardiolipin by transferring a phosphatidyl group from a second CDP-diacylglycerol to PG. It requires a divalent metal cation cofactor. Newly synthesized cardiolipins undergo remodeling, a process carried out by the enzyme tafazzin. A mutated tafazzin gene disrupts this post-synthetic remodeling and causes Barth syndrome (BTHS), an X-linked human disease (PMID: 16973164). BTHS patients seem to lack acyl specificity and consequently, many potential cardiolipin species can exist (PMID: 16226238).

Steps:
1. NADH + Dihydroxyacetone phosphate + Hydrogen Ion => NAD + Glycerol 3-phosphate; enzyme: Glycerol-3-phosphate dehydrogenase [NAD(+)], cytoplasmic (GPD1)
2. Anteisotridecanoyl-CoA + Glycerol 3-phosphate => Coenzyme A + LPA(a-13:0/0:0); enzyme: Glycerol-3-phosphate acyltransferase 1, mitochondrial (GPAM)
3. Anteisoheneicosanoyl-CoA + LPA(a-13:0/0:0) => Coenzyme A + PA(a-13:0/a-21:0); enzyme: 1-acyl-sn-glycerol-3-phosphate acyltransferase epsilon (AGPAT5)
4. Cytidine triphosphate + PA(a-13:0/a-21:0) => CDP-DG(a-13:0/a-21:0) + Pyrophosphate; enzyme: Phosphatidate cytidylyltransferase 2 (CDS2); EC 2.7.7.41
5. CDP-DG(a-13:0/a-21:0) + Glycerol 3-phosphate => Cytidine monophosphate + PGP(a-13:0/a-21:0); enzyme: CDP-diacylglycerol--glycerol-3-phosphate 3-phosphatidyltransferase, mitochondrial (PGS1); EC 2.7.8.5
6. PGP(a-13:0/a-21:0) + Water => PG(a-13:0/a-21:0) + Phosphate; enzyme: Phosphatidylglycerophosphatase and protein-tyrosine phosphatase 1 (PTPMT1)
7. PG(a-13:0/a-21:0) + CDP-DG(i-13:0/a-15:0) => Cytidine monophosphate + CL(a-13:0/a-21:0/i-13:0/a-15:0); enzyme: Cardiolipin synthase (CRLS1)

Linked pathways:
Glycolysis via Dihydroxyacetone phosphate

Proteins:
Phosphatidate cytidylyltransferase 2 (CDS2, O95674); Cardiolipin synthase (CRLS1, Q9UJA2); CDP-diacylglycerol--glycerol-3-phosphate 3-phosphatidyltransferase, mitochondrial (PGS1, Q32NB8); Glycerol-3-phosphate acyltransferase 1, mitochondrial (GPAM, Q9HCL2); Glycerol-3-phosphate dehydrogenase [NAD(+)], cytoplasmic (GPD1, P21695); Phosphatidylglycerophosphatase and protein-tyrosine phosphatase 1 (PTPMT1, Q8WUK0); 1-acyl-sn-glycerol-3-phosphate acyltransferase epsilon (AGPAT5, Q9NUQ2)

Metabolites:
Anteisoheneicosanoyl-CoA; Anteisotridecanoyl-CoA; CDP-DG(a-13:0/a-21:0); CDP-DG(i-13:0/a-15:0); CL(a-13:0/a-21:0/i-13:0/a-15:0); Coenzyme A; Cytidine monophosphate; Cytidine triphosphate; Dihydroxyacetone phosphate; Glycerol 3-phosphate; Hydrogen Ion; LPA(a-13:0/0:0); NAD; NADH; PA(a-13:0/a-21:0); PG(a-13:0/a-21:0); PGP(a-13:0/a-21:0); Phosphate; Pyrophosphate; Water

References:
PMID 16678169, PMID 21173190, PMID 22409430, PMID 18238778, PMID 16460752, PMID 24549054, PMID 7772607, PMID 14702039, PMID 17974005